Folate metabolism in Yersinia pseudotuberculosis IP 32953
Subsystem of AGORA2 Yersinia pseudotuberculosis IP 32953, a genome-scale metabolic model of Yersinia pseudotuberculosis IP 32953, version 2.01. It holds 29 reactions and 36 genes.

- chorismate + L-glutamine → 4-amino-4-deoxychorismate + L-glutamate in the cytosol. 4-amino-4-deoxychorismate synthase (EC 2.6.1.85), encoded by 273123.1.2047_22.peg or 273123.1.4471_21.peg. MetaNetX MNXR30623.
- 4-amino-4-deoxychorismate → 4-Aminobenzoate + H+ + Pyruvate in the cytosol. 4-aminobenzoate synthase (EC 4.1.3.38), encoded by 273123.1.3008.peg. MetaNetX MNXR467.
- 2-Amino-4-hydroxy-6-hydroxymethyl-7,8-dihydropteridine + 4-Aminobenzoate → Dihydropteroate + H2O in the cytosol. dihydropteroate synthase (EC 2.5.1.15), encoded by (folP or BZ17_RS11175) or aroA. MetaNetX MNXR1587.
- ATP + Dihydropteroate + L-glutamate → ADP + 7,8-Dihydrofolate + H+ + phosphate in the cytosol. dihydrofolate synthase (EC 6.3.2.12), encoded by 273123.1.3192_11_19.peg. MetaNetX MNXR32670.
- 7,8-Dihydrofolate + NADP+ ⇌ Folate + NADPH in the cytosol. dihydrofolate reductase (EC 1.5.1.3), encoded by EL213_RS07235 or WP_011906343.1 or BZ17_RS10360 or folA. MetaNetX MNXR2269.
- 7,8-Dihydrofolate + H+ + NADPH ⇌ NADP+ + 5,6,7,8-Tetrahydrofolate in the cytosol. Dihydrofolate Reductase (EC 1.5.1.3), encoded by 273123.1.841_12.peg. Rhea 15012; KEGG R00939; MetaNetX MNXR97401.
- 5-formyltetrahydrofolate(2-) + L-glutamate ⇌ H+ + N-Formyl-L-glutamate + 5,6,7,8-Tetrahydrofolate in the cytosol. 5-Formyltetrahydrofolate:L-glutamate N-formiminotransferase, encoded by BZ17_RS15410 or fmt.
- ATP + L-glutamate + 5,6,7,8-Tetrahydrofolate → ADP + H+ + phosphate + Tetrahydrofolyl-[Glu](2) in the cytosol. TetrahydrofolateL-glutamate gamma-ligase (ADP-forming) (EC 6.3.2.17), encoded by 273123.1.3192_11_19.peg. MetaNetX MNXR82872.
- 5-Formiminotetrahydrofolate + L-glutamate ⇌ N-Formimidoyl-L-glutamate + H+ + 5,6,7,8-Tetrahydrofolate in the cytosol. Glutamate formiminotransferase (EC 2.1.2.5) @ Glutamate formyltransferase, encoded by BZ17_RS15410 or fmt. MetaNetX MNXR32839.
- Glycine + NAD+ + 5,6,7,8-Tetrahydrofolate → CO2 + 5,10-Methylenetetrahydrofolate + NADH + Ammonium in the cytosol. Glycine Cleavage System (EC 2.1.2.10), encoded by WP_011192771.1 or BZ17_RS20105. MetaNetX MNXR83036.
- 5-Methyltetrahydrofolate + NADP+ ⇌ 2 H+ + 5,10-Methylenetetrahydrofolate + NADPH in the cytosol. methylenetetrahydrofolate reductase NADPH2 (EC 1.5.1.20), encoded by BZ17_RS13245 or metF or EL213_RS19025 or BZ17_RS11865. MetaNetX MNXR3645.
- 5,10-Methylenetetrahydrofolate + NADP+ ⇌ 5,10-Methenyltetrahydrofolate + NADPH in the cytosol. Methylenetetrahydrofolate Dehydrogenase (NADP) (EC 1.5.1.5), encoded by (BZ17_RS03595 or BZ17_RS08175) and (BZ17_RS03595 or BZ17_RS08175). Rhea 22815; KEGG R01220; MetaNetX MNXR101749.
- 5-formyltetrahydrofolate(2-) + H+ ⇌ H2O + 5,10-Methenyltetrahydrofolate in the cytosol. aminomethyltransferase, encoded by WP_011192771.1 or BZ17_RS20105. MetaNetX MNXR2272.
- H2O + 5,10-Methenyltetrahydrofolate ⇌ 10-Formyltetrahydrofolate + H+ in the cytosol. Methenyltetrahydrofolate Cyclohydrolase (EC 3.5.4.9), encoded by (BZ17_RS08175 or BZ17_RS03595) and (BZ17_RS08175 or BZ17_RS03595). Rhea 23703; KEGG R01655; MetaNetX MNXR101748.
- 10-Formyltetrahydrofolate + ATP + 4 L-glutamate → 10-formyltetrahydrofolate-[Glu](5) + ADP + 3 H2O + H+ + phosphate in the cytosol. Folylpolyglutamate Synthetase (10Fthf) (EC 6.3.2.17), encoded by BZ17_RS21065 and BZ17_RS21065. MetaNetX MNXR81305.
- 10-Formyltetrahydrofolate + H2O → Formate + H+ + 5,6,7,8-Tetrahydrofolate in the cytosol. formyltetrahydrofolate deformylase (EC 3.5.1.10), encoded by BZ17_RS02415 or purU. MetaNetX MNXR2317.
- N2-Formyl-N1-(5-phospho-D-ribosyl)glycinamide + 2 H+ + 5,6,7,8-Tetrahydrofolate ⇌ N1-(5-Phospho-D-ribosyl)glycinamide + H2O + 5,10-Methenyltetrahydrofolate in the cytosol. rxn03005, encoded by WP_011192771.1 or BZ17_RS20105.
- 2-Amino-4-hydroxy-6-hydroxymethyl-7,8-dihydropteridine diphosphate + 4-Aminobenzoate → Dihydropteroate + Diphosphate in the cytosol. dihydropteroate synthase (EC 2.5.1.15), encoded by 273123.1.670.peg. MetaNetX MNXR69004.
- 7,8-dihydroneopterin 3-triphosphate(4-) + 3 H2O → Dihydroneopterin + 2 H+ + 3 phosphate in the cytosol. alkaline phosphatase (Dihydroneopterin) (EC 3.1.3.1), encoded by BZ17_RS01785 or WP_002215467.1 or phoA. MetaNetX MNXR603.
- Dihydroneopterin → 2-Amino-4-hydroxy-6-hydroxymethyl-7,8-dihydropteridine + glycolaldehyde in the cytosol. dihydroneopterin aldolase (EC 4.1.2.25), encoded by 273123.1.4107_7.peg. MetaNetX MNXR1567.
- 2-Amino-4-hydroxy-6-hydroxymethyl-7,8-dihydropteridine + ATP → 2-Amino-4-hydroxy-6-hydroxymethyl-7,8-dihydropteridine diphosphate + AMP + H+ in the cytosol. 2-amino-4-hydroxy-6-hydroxymethyldihydropteridine diphosphokinase (EC 2.7.6.3), encoded by 273123.1.964.peg. MetaNetX MNXR55638.
- meso-2,6-Diaminoheptanedioate + H2O + NADP+ ⇌ H+ + L-2-Amino-6-oxopimelate + NADPH + Ammonium in the cytosol. Meso-diaminopimelate D-dehydrogenase (EC 1.4.1.16), encoded by 273123.1.2329.peg or 273123.1.3685.peg. MetaNetX MNXR93769.
- 7,8-dihydroneopterin 3-triphosphate(4-) + H2O → Dihydroneopterin monophosphate + H+ + Diphosphate in the cytosol. Dihydroneopterin triphosphate pyrophosphatase (EC 3.6.1.-), no gene assigned. MetaNetX MNXR1717.
- Dihydroneopterin monophosphate + H2O → Dihydroneopterin + phosphate in the cytosol. Dihydroneopterin monophosphate dephosphorylase (EC 3.6.1.-), no gene assigned. MetaNetX MNXR1716.
- 5-formyltetrahydrofolate(2-) + ATP → ADP + 5,10-Methenyltetrahydrofolate + phosphate in the cytosol. 5-Formethyltetrahydrofolate Cyclo-Ligase (EC 6.3.3.2), encoded by WP_011192965.1 or BZ17_RS17980. Rhea 10491; KEGG R02301; MetaNetX MNXR99668.
- GTP + H2O → Formamidopyrimidine nucleoside triphosphate in the cytosol. GTP 7, 8-8, 9-Dihydrolase (EC 3.5.4.16), encoded by BZ17_RS05525. MetaNetX MNXR2834.
- Formamidopyrimidine nucleoside triphosphate + H2O → 2,5-Diaminopyrimidine nucleoside triphosphate + Formate + H+ in the cytosol. Formamidopyrimidine Nucleoside Triphosphate 7, 8-8, 9-Dihydrolase (EC 3.5.4.16), encoded by BZ17_RS05525. MetaNetX MNXR85297.
- 2,5-Diaminopyrimidine nucleoside triphosphate → 2,5-Diamino-6-(5-triphosphoryl-3,4-trihydroxy-2-oxopentyl)- amino-4-oxopyrimidine in the cytosol. GTP 7, 8-8, 9-Dihydrolase (EC 3.5.4.16), encoded by BZ17_RS05525. MetaNetX MNXR74388.
- 7,8-dihydroneopterin 3-triphosphate(4-) + H2O → 2,5-Diamino-6-(5-triphosphoryl-3,4-trihydroxy-2-oxopentyl)- amino-4-oxopyrimidine in the cytosol. 2-Amino-4-Hydroxy-6- (Erythro-1, 2, 3-Trihydroxypropyl) Dihydropteridine Triphosphate 7, 8-8, 9-Dihydrolase (EC 3.5.4.16), encoded by BZ17_RS05525. MetaNetX MNXR74304.